# Cardiolipin Biosynthesis CL(i-12:0/a-17:0/i-20:0/i-16:0) (SMP0050352, PW051260)

Organism: Homo sapiens
Category: Disease

## Summary
Cardiolipin (CL) is an important component of the inner mitochondrial membrane where it constitutes about 20% of the total lipid composition. It is essential for the optimal function of numerous enzymes that are involved in mitochondrial energy metabolism. (Wikipedia) Cardiolipin biosynthesis occurs mainly in the mitochondria, but there also exists an alternative synthesis route for CDP-diacylglycerol that takes place in the endoplasmic reticulum. This second route may supplement this pathway. All membrane-localized enzymes are coloured dark green in the image. First, dihydroxyacetone phosphate (or glycerone phosphate) from glycolysis is used by the cytosolic enzyme glycerol-3-phosphate dehydrogenase [NAD(+)] to synthesize sn-glycerol 3-phosphate. Second, the mitochondrial outer membrane enzyme glycerol-3-phosphate acyltransferase esterifies an acyl-group to the sn-1 position of sn-glycerol 3-phosphate to form 1-acyl-sn-glycerol 3-phosphate (lysophosphatidic acid or LPA). Third, the enzyme 1-acyl-sn-glycerol-3-phosphate acyltransferase converts LPA into phosphatidic acid (PA or 1,2-diacyl-sn-glycerol 3-phosphate) by esterifying an acyl-group to the sn-2 position of the glycerol backbone. PA is then transferred to the inner mitochondrial membrane to continue cardiolipin synthesis. Fourth, magnesium-dependent phosphatidate cytidylyltransferase catalyzes the conversion of PA into CDP-diacylglycerol. Fifth, CDP-diacylglycerol--glycerol-3-phosphate 3-phosphatidyltransferase synthesizes phosphatidylglycerophosphate (PGP). Sixth, phosphatidylglycerophosphatase and protein-tyrosine phosphatase dephosphorylates PGP to form phosphatidylglycerol (PG). Last, cardiolipin synthase catalyzes the synthesis of cardiolipin by transferring a phosphatidyl group from a second CDP-diacylglycerol to PG. It requires a divalent metal cation cofactor. Newly synthesized cardiolipins undergo remodeling, a process carried out by the enzyme tafazzin. A mutated tafazzin gene disrupts this post-synthetic remodeling and causes Barth syndrome (BTHS), an X-linked human disease (PMID: 16973164). BTHS patients seem to lack acyl specificity and consequently, many potential cardiolipin species can exist (PMID: 16226238).

## Steps
1. NADH + Dihydroxyacetone phosphate + Hydrogen Ion => NAD + Glycerol 3-phosphate; enzyme: Glycerol-3-phosphate dehydrogenase [NAD(+)], cytoplasmic (GPD1)
2. Isododecanoyl-CoA + Glycerol 3-phosphate => Coenzyme A + LPA(i-12:0/0:0); enzyme: Glycerol-3-phosphate acyltransferase 1, mitochondrial (GPAM)
3. LPA(i-12:0/0:0) + Anteisoheptadecanoyl-CoA => Coenzyme A + PA(i-12:0/a-17:0); enzyme: 1-acyl-sn-glycerol-3-phosphate acyltransferase epsilon (AGPAT5)
4. Cytidine triphosphate + PA(i-12:0/a-17:0) => CDP-DG(i-12:0/a-17:0) + Pyrophosphate; enzyme: Phosphatidate cytidylyltransferase 2 (CDS2); EC 2.7.7.41
5. CDP-DG(i-12:0/a-17:0) + Glycerol 3-phosphate => Cytidine monophosphate + PGP(i-12:0/a-17:0); enzyme: CDP-diacylglycerol--glycerol-3-phosphate 3-phosphatidyltransferase, mitochondrial (PGS1); EC 2.7.8.5
6. Water + PGP(i-12:0/a-17:0) => Phosphate + PG(i-12:0/a-17:0); enzyme: Phosphatidylglycerophosphatase and protein-tyrosine phosphatase 1 (PTPMT1)
7. CDP-DG(i-20:0/i-16:0) + PG(i-12:0/a-17:0) => Cytidine monophosphate + CL(i-12:0/a-17:0/i-20:0/i-16:0); enzyme: Cardiolipin synthase (CRLS1)

## Linked pathways
Glycolysis via Dihydroxyacetone phosphate

## Proteins
Phosphatidate cytidylyltransferase 2 (CDS2, O95674); Cardiolipin synthase (CRLS1, Q9UJA2); CDP-diacylglycerol--glycerol-3-phosphate 3-phosphatidyltransferase, mitochondrial (PGS1, Q32NB8); Glycerol-3-phosphate acyltransferase 1, mitochondrial (GPAM, Q9HCL2); Glycerol-3-phosphate dehydrogenase [NAD(+)], cytoplasmic (GPD1, P21695); Phosphatidylglycerophosphatase and protein-tyrosine phosphatase 1 (PTPMT1, Q8WUK0); 1-acyl-sn-glycerol-3-phosphate acyltransferase epsilon (AGPAT5, Q9NUQ2)

## Metabolites
Anteisoheptadecanoyl-CoA; CDP-DG(i-12:0/a-17:0); CDP-DG(i-20:0/i-16:0); CL(i-12:0/a-17:0/i-20:0/i-16:0); Coenzyme A; Cytidine monophosphate; Cytidine triphosphate; Dihydroxyacetone phosphate; Glycerol 3-phosphate; Hydrogen Ion; Isododecanoyl-CoA; LPA(i-12:0/0:0); NAD; NADH; PA(i-12:0/a-17:0); PG(i-12:0/a-17:0); PGP(i-12:0/a-17:0); Phosphate; Pyrophosphate; Water

## References
PMID 16678169, PMID 21173190, PMID 22409430, PMID 18238778, PMID 16460752, PMID 24549054, PMID 7772607, PMID 14702039, PMID 17974005